Exchange/demand reaction in Bacteroides fragilis 638R
Subsystem of AGORA2 Bacteroides fragilis 638R, a genome-scale metabolic model of Bacteroides fragilis 638R, version 2.01. It holds 494 reactions and 97 genes.

reaction | equation | compartment | EC | gene rule | PMID
DM_atp_c_: Demand for ATP, Cytosolic | ATP + H2O → ADP + H+ + phosphate | cytosol | - | - | -
dreplication: DNA replication | → DNA replication | cytosol | - | 862962.26.peg.2515 and 862962.26.peg.300 and (862962.26.peg.249 or 862962.26.peg.4374 or 862962.26.peg.3952) and 862962.26.peg.2498 and 862962.26.peg.708 and 862962.26.peg.1583 and 862962.26.peg.4115 and 862962.26.peg.4703 and 862962.26.peg.4496 and 862962.26.peg.3837 and 862962.26.peg.3195 and (862962.26.peg.2617 or 862962.26.peg.1360) and 862962.26.peg.2955 and 862962.26.peg.4248 and 862962.26.peg.2506 and 862962.26.peg.416 | -
pbiosynthesis: Protein biosynthesis | → Protein biosynthesis | cytosol | - | 862962.26.peg.3771 and 862962.26.peg.4201 and 862962.26.peg.4200 and 862962.26.peg.4205 and 862962.26.peg.4215 and 862962.26.peg.3853 and 862962.26.peg.149 and 862962.26.peg.4203 and 862962.26.peg.4213 and 862962.26.peg.4214 and 862962.26.peg.3270 and 862962.26.peg.4023 and 862962.26.peg.1704 and 862962.26.peg.4044 and 862962.26.peg.2657 and 862962.26.peg.1010 and 862962.26.peg.4220 and 862962.26.peg.4209 and 862962.26.peg.4743 and 862962.26.peg.4019 and 862962.26.peg.4239 and 862962.26.peg.4193 and 862962.26.peg.3231 and 862962.26.peg.65 and 862962.26.peg.1429 and 862962.26.peg.4198 and 862962.26.peg.3897 and 862962.26.peg.2481 and 862962.26.peg.4021 and 862962.26.peg.4212 and 862962.26.peg.511 and 862962.26.peg.4020 and 862962.26.peg.4231 and 862962.26.peg.2533 and 862962.26.peg.1706 and 862962.26.peg.4109 and 862962.26.peg.1008 and 862962.26.peg.4194 and 862962.26.peg.4216 and 862962.26.peg.3854 and 862962.26.peg.4208 and 862962.26.peg.4207 and 862962.26.peg.2432 and 862962.26.peg.4221 and 862962.26.peg.4664 and 862962.26.peg.4211 and 862962.26.peg.4206 and 862962.26.peg.4202 and 862962.26.peg.4199 and 862962.26.peg.3390 and 862962.26.peg.759 and 862962.26.peg.4244 and 862962.26.peg.1051 and 862962.26.peg.4232 and 862962.26.peg.4204 and 862962.26.peg.4540 and 862962.26.peg.4217 and 862962.26.peg.4210 and 862962.26.peg.301 and 862962.26.peg.4192 and 862962.26.peg.3852 and 862962.26.peg.4230 and 862962.26.peg.4499 and 862962.26.peg.4218 and 862962.26.peg.574 and 862962.26.peg.2532 and 862962.26.peg.2822 and 862962.26.peg.4190 and 862962.26.peg.1009 | -
rtranscription: RNA transcription | → RNA transcription | cytosol | - | 862962.26.peg.3602 and 862962.26.peg.2852 and 862962.26.peg.62 and 862962.26.peg.4191 and 862962.26.peg.2505 and 862962.26.peg.4228 and 862962.26.peg.167 and 862962.26.peg.4229 and 862962.26.peg.275 | -
Boundary reactions, cytosol, leaves the system: 4-Hydroxy-benzyl alcohol; 5-deoxyribose; 5-Methylthio-D-ribose; glycolaldehyde; cardiolipin (tetraoctadecanoyl, n-C18:0); cardiolipin (14-methyl-hexadecanoyl, anteiso-C17); cardiolipin (15-methyl-hexadecanoyl, iso-C17); 5-Deoxyadenosine; KDO(2)-lipid IV(A) with laurate; teichuronic acid (GlcA + GalNac, 45 repeating unit).
Boundary reactions, extracellular space, both ways: 1-hydroxy S-ibuprofen; 1-hydroxy S-ibuprofen-glucuronide; 1-OH-midazolam-glucuronide; 1-OH-midazolam; 2-hydroxy-atorvastatin-acid / ortho-hydroxy-atorvastatin acid; 2-hydroxy-atorvastatin-acyl-glucuronide; 2-hydroxy-atorvastatin-lactone / ortho-hydroxy-atorvastatin lactone; 2-hydroxy-atorvastatin-lactone-glucuronide; 2-hydroxy-S-ibuprofen; 2-hydroxy S-ibuprofen-glucuronide; 2-Oxobutanoate; 2-Hydroxycarbamazepine; 2-Hydroxy Carbamazepine Glucuronide; 2-Hydroxymetronidazole; 2-Hydroxymetronidazole Glucuronide; 3-hydroxy S-ibuprofen; 3-hydroxy S-ibuprofen-glucuronide; 3-methoxy-acetaminophen; 3-Hydroxycarbamazepine; 3-Hydroxy Carbamazepine Glucuronide; 3-Hydroxydesloratadine; 3-Hydroxydesloratadine Glucuronide; 3-Hydroxy N-Desethylamiodarone (3-Hydroxy_MDEA) (M8); 3-Hydroxy N-Desethylamiodarone Glucuronide (3-Hydroxy_MDEA_Glc) (M15); 3-Hydroxymorphinan; 3-Hydroxymorphinan O-Glucuronide; 4-Aminobutanoate; 4-Dehydroxytempol; 4-Dehydroxytempol 1-O-Glucuronide; 4-OH-midazolam-glucuronide; 4-Hydroxydiclofenac; 4-Hydroxydiclofenac Glucuronide; 4-Hydroxybenzyl Ketoprofen; 4-Hydroxybenzyl Ketoprofen Glucuronide; 4-Hydroxy Levamisole (M1); 4-Hydroxy Levamisole Glucuronide; 4-Hydroxymethamphetamine; 4-Hydroxymethamphetamine Glucuronide; 4-Hydroxypropanolol; 4-Hydroxypropranolol Glucuronide; 4-Hydroxytriazolam; 4-Hydroxy Triazolam Glucuronide; 4-Hydroxyvoriconazole; 4-Hydroxyvoriconazole Glucuronide; 4-OH-midazolam; 5-Hydroxy-Sulfapyridine; 5-Hydroxy-Sulfapyridine-O-Glucuronide; 5-hydroxy-fluvastatin; 5-hydroxy-fluvastatin-glucuronide; 6-beta-OH-gliclazide; 6-beta-OH-gliclazide-glucuronide; 6-hydroxy-fluvastatin; 6-hydroxy-fluvastatin-glucuronide; 7-Aminoclonazepam; 7-beta-OH-gliclazide; 7-beta-OH-gliclazide-glucuronide; 7-Dehydrochenodeoxycholate; 3alpha,12alpha-Dihydroxy-7-oxo-5beta-cholanate; 7-hydroxy-Efavirenz; 7-hydroxy-Efavirenz Glucuronide; 8,14-Dihydroxyefavirenz; 8,14-Dihydroxyefavirenz Glucuronide; 8-hydroxy-Efavirenz; 8-hydroxy-Efavirenz Glucuronide; chenodeoxycholate; lithocholate; N-Hydroxylated Phenacetin; N-Hydroxylated Phenacetin Glucuronide; R-6-Hydroxywarfarin; R-6-Hydroxywarfarin Glucuronate; R-7-Hydroxywarfarin; R-7-Hydroxy Warfarin Glucuronate; R-8-Hydroxywarfarin; R-8-Hydroxywarfarin Glucuronate; S-4-Hydroxywarfarin; S-4-Hydroxywarfarin Glucuronate; S-6-Hydroxywarfarin; S-6-Hydroxywarfarin Glucuronate; protein-linked serine or threonine residue (O-glycosylation site); T antigen (core 1); Tn antigen; Tyr-194 of apo-glycogenin protein (primer for glycogen synthesis); Acetate; Acetyl 4-Aminobenzoylglycine; Acetyl 4-Aminobenzoylglycine Glucuronide; N-acetyl-D-galactosamine; N-acetyl-D-glucosamine; acetaminophen/ paracetamol; Acetaminophen Glucuronide; Acetaminophen glucuronide; N-acetylneuraminate; Adenine; Adenosine; Adenosylcobalamin; L-alanine; 4-Hydroxyalprazolam; 4-Hydroxyalprazolam Glucuronide; Alpha-Hydroxyalprazolam; Alpha-Hydroxyalprazolam Glucuronide; Desmethylalfentanil (AM14); Desmethylalfentanil Glucuronide (AM14 Glucuronide); AM1c (cyclosporine); AM1c-glucuronide (cyclosporine); N-(4-Hydroxyphenyl)Propanamide (AM5); N-(4-Hydroxyphenyl)Propanamide Glucuronide (AM5 Glucuronide); Desmethylnoralfentanil (AM6); Desmethylnoralfentanil Glucuronide (AM6 Glucuronide); Amiodarone; Carboxylamiodarone (M12); Carboxylamiodarone Glucuronide (M19); Amiodarone Glucuronide (M16); 4-Aminobenzoylglycine; 4-Aminobenzoylglycine Glucuronide; Oxidation Product Of M3 M6; Amantadine M6 Glucuronide; Amylopectin, 900 repeat units; amylose (n=300 repeat units, alpha-1,4-glc); 7-Amino Nitrozepam; L-arabinose; Arabinoxylan; Arabinotriose; Arsenobetaine; atorvastatin-acid; atorvastatin-acyl-glucuronide / G2; atorvastatin-ether-glucuronide -G1; atorvastatin-lactone; atorvastatin-lactone-ether-glucuronide / G3; (Bis-(P-Hydroxyphenyl)-Pyridyl-2-Methane; Bis-(P-Hydroxy-Phenyl)-Pyridyl-2-Methane Glucuronide; BILR 355; BILR M10; BILR M12; BILR M14; BILR M15; BILR M16; BILR M7; Brivudine; Bosentan; Bosentan Glucuronide; (E)-5-(2-Bromovinyl)Uracil; benzoate; Benzoic Acid Glucuronide; calcium(2+); S-carboxy ibuprofen; S-carboxy ibuprofen glucuronide; Cob(I)alamin; Cob(II)alamin; Carbamazepine; Carbamazepine Glucuronide; Cadmium.
Boundary reactions, extracellular space, both ways: CD6168; CD6168 Glucuronide; L-cysteinylglycine; Chloramphenicol; Chloramphenicol 3-Glucuronide; Cholate; Citrate; Chloride; Celecoxib; Carboxycelecoxib; Carboxycelecoxib Glucuronide; Celecoxib Glucuronide; Clopidogrel Carboxylic Acid; Clopidogrel Acyl-Beta-D-Glucuronide; Carbon dioxide; Co2+; Core 2; Core 3; Core 4; Core 5; Core 6; Core 7; Core 8; chromate; cerivastatin-M1; cerivastatin-M23; crotonobetaine; Cu2+; cerivastatin-M1-glucuronide; cerivastatin-M23-glucuronide; L-cysteine; Cytidine; Clonazepam; Deaminated Amiodarone (M5); Deaminated Amiodarone Glucuronide (M14); 2-deoxyadenosine; Diclofenac; Diclofenac Acyl Glucuronide; deoxycholic acid; Deoxycytidine; Di-N-Desethylamiodarone (DDEA); Di-N-Desethylamiodarone Glucuronide Conjugate (DDEA_Glc); Desmethylastemizole; Desmethylastemozole Glucuronide; Dextrin; Gemcitabine; 2,2-Difluorodeoxyuridine; Deoxyguanosine; Digoxin; Digoxin 16-Glucuronide; Deoxyinosine; Deleobuvir; Deleobuvir Glucuronide; Dimethylamine; 5-O-Desmethyl Donepezil; 6-O-Desmethyldonepezil; Donepezil Metabolite M11; Donepezil Metabolite M12; Donepezil Metabolite M13; Donepezil Metabolite M14; Donepezil Metabolite M9; Etravarine Dihydroxylated (M4, M5, M6); Etravarine Dihydroxylated Glucuronide; Dihydroxyvoriconazole; Dihydroxyvoriconazole Glucuronide; disialyl-T antigen; Deoxyuridine; Dextrorphan; Dextrorphan O-Glucuronide; Efavirenz; Efavirenz Glucuronide; Eltrombopag; Eltrombopag Glucuronide (M2); Eltrombopag M3 (Glucuronide Conjugate); Eltrombopag M4 (Glucuronide Conjugate); Estradiol c; 17beta-estradiol 3-glucosiduronic acid; Estriol c; 16-Glucuronide-estriol; Estrone cytosol; estrone 3-glucosiduronic acid; Ezetimibe; Ezetimibe Glucuronide; F1alpha; Fe2+; Fe3+; Formate; D-Fructose; Fumarate; fluvastatin; fluvstatin-glucuronide; des-isopropyl-dihydro-fluvastatin-tetranor; des-isopropyl-dihydro-fluvastatin-tetranor-glucuronide; D-Galactose; D-Galacturonate; D-Glucosamine; gamma-butyrobetaine; glucuronide-conjugate of 3-methoxy-acetaminophen; D-glucose; D-glucuronate; Galantamine; Galantamine Glucuronide; L-glutamate; glycine betaine; glycogen, structure 2 (glycogenin-1,6-{7[1,4-Glc], 4[1,4-Glc]}); glycogen, structure 4 (glycogenin-1,6-{2[1,4-Glc], [1,4-Glc]}); glycogen, structure 5 (glycogenin-2[1,4-Glc]); Gemfibrozil; Gemfibrozil 1-O-Beta-Glucuronide; Gemfibrozil M1 (4-Ring Hydroxylated Metabolite); Gemfibrozil M2 (Benzyl Alcohol Metabolite); Gemfibrozil M3 (Benzoic Acid Metabolite); M3 Glucuronide; M2 Glucuronide; M1 Glucuronide; GlcNAc-alpha-1,4-Core 1; GlcNAc-alpha-1,4-Core 2; Guanosine; glucuronide-thiomethyl-acetaminophen conjugate; proton; Hydrogen; Water; Hydrogen sulfide; Hg2+; Hesperetin; Hesperetin 3,7-Diglucuronide; Hesperetin 3-O-Glucuronide (Aglycone Of Hesperidin); Hesperetin 3-O-Sulfate; Hesperetin 3-O-Glucuronide 7-Sulfate; Hesperetin 7-O-Glucuronide (Aglycone Of Hesperidin); Hesperetin 7-O-Sulfate; Hesperetin 7-O-Glucuronide 3-Sulfate; ibuprofen-S; ibuprofen acyl glucuronide; Indomethacin; Indomethacin Glucuronide; Indole; Inosine; Indinavir; Indanyl Glucuronide M1; Isobutyrate, 2-Methylpropanoate; Isocaproate; Isosorbide 5-Mononitrate; Isosorbide 5-Mononitrate 2-Beta-D-Glucuronide; Isovalerate, 3-Methylbutanoate; potassium; Kestose (2 fru, 1 glc inulin-type fructo-oligosaccharide); Kestopentaose (4 fru, 1 glc inulin-type fructo-oligosaccharide); Kestotetraose (3 fru, 1 glc inulin-type fructo-oligosaccharide); Ketoprofen (2-(3-Benzoylphenyl)Propionic Acid).
Boundary reactions, extracellular space, both ways: Ketoprofen Glucuronide; D-lactate; L-lactate; Lactulose; Lactose; L-leucine; Losartan-E3174/ losartan-M6; Losartan; Losartan-N1-glucuronide; Losartan-M4 (glucuronide derivative); Losartan-N2-glucuronide / Losartan-M7; L-lysine; Maltose; maltotriose; D-Mannose; mannotriose (beta-1,4); Midazolam; Midazolam Glucuronide; Midazolam-Glucuronide; Melibiose; L-methionine; magnesium; Misonidazole; Misonidazole Glucuronide; Mn2+; Menaquinone 7; Menaquinone 8; Morphine; Morphine 3-Glucuronide; Morphine 6-Glucuronide; Metronidazole; Metronidazole Beta-D-Glucuronide; Sodium; Nicotinate; Nitrosochloramphenicol; Ammonium; Nisoldipine (M5); Nisoldipine (M5) Glucuronide; Norverapamil; Norverapamil Glucuronide; Nitrazepam, Benzalin, Neozepam; O2; O-Desmethylepigalantamine; O-Desmethylepigalantamine Glucuronide; O-Desmethylgalantamine; O-Desmethylgalantamine Glucuronide; Etravarine Monohydroxylated (M1, M2, M3); Etravarine Monohydroxylated Glucuronide (M7); P-Hydroxyphenobarbital; Phenobarbital O-Glucuronide; phenylacetate; Lead; L-phenylalanine; Protoheme; p-hydroxyphenylpropionic acid; 3-(3-Hydroxyphenyl)Propionate Glucuronide; Phenacetin Glucuronide; hydrogenphosphate; Propionate; Diphosphate; L-proline; Probenecid; Probenecid Acyl Beta-D-Glucuronide; Prontosil; Prontosil Glucuronide; Propranolol; Propranolol Glucuronide; Paroxetine Mi; Paroxetine Mii; Paroxetine Mii Glucuronide; Paroxetine Mi Glucuronide; Putrescine; pitavastatin; pitavastatin-glucuronide; pravastatin; pravastatin glucuronide; Pyridoxamine; Pyridoxal; Pyridoxine; Pyruvate; Ubiquinone-8; R406; Lactam N-Glucuronide Of R406; R529; Glucuronide R529; R788 (Fostamatinib); Raffinose; Regorafenib; regorafenib-N-ß-glucuronide; Repaglinide; Repaglinide Acyl-Beta-D-Glucuronide; SKF 104557 (N-Despropyl Ropinirole); SKF 104557 Carbamyl Glucuronide; SKF 96990; SKF 96990 Glucuronide; Hydroxy Ropinirole; SKF 89124 Glucuronide; rosuvastatin; rosuvastatin-glucuronide; sialyl-T antigen; sialyl-Tn antigen; Sb-611855 (Intermediate Of M3); Sb_Y (Intermediate Of M4); SCH 488128; SCH 57871; SCH 57871 Glucuronide; Nw 1689 (N-Dealkylated Safinamide); Nw 1689 Acyl Glucuronide; Sulfathiazole; Sulfathiazole Glucuronide; Siroheme; simvastatin-acyl-glucuronide; 2-Sulfamoylacetylphenol; 2-Sulfamoylacetylphenol Glucuronide; simvastatin dihydroxy acid form; SN-38; SN38 glucuronide; sulfate; Spermidine; Sulfinpyrazone; Sulfinpyrazone Glucuronide; Sulfinpyrazone Sulfone; Sulfinpyrazone Sulfone Glucuronide; Sorivudine; Sitagliptin; Sitagliptin M3 (Ether Glucuronide Conjugate Of A Hydroxylated Derivative); Sitagliptin M4 (N-Carbomyl Glucuronide Conjugate); starch, structure 1 (1,6-{7[1,4-Glc], 4[1,4-Glc]}); starch, structure 2 (1,6-{2[1,4-Glc], [1,4-Glc]}); Stachyose; Succinate; Sucrose; N-(2-Methyl-3-Chlorophenyl)-Anthranilic Acid; Troglitazone; Troglitazone Glucuronide; thiomethyl-sulphoxide-conjugate-acetaminophen; Thymidine; Tolfenamic Acid; Tolfenamic Acid 1A; Tolfenamic Acid 1B; Tolfenamic Acid 1X; Tolfenamic Acid 2; Tolfenamic Acid 2A; Tolfenamic Acid 3; Tolfenamic Acid 4; N-(2-Hydroxymethyl-3-Chlorophenyl)-Anthranilic Acid; N-(2-Hydroxymethyl-3-Chloro-4-Hydroxyphenyl)-Anthranilic Acid; N-(2-Formyl-3-Chlorophenyl) Anthranilic Acid; N-(2-Methyl-3- Chloro-4-Hydroxyphenyl)-Anthranilic Acid; Tolfenamic Acid M4A.
Boundary reactions, extracellular space, both ways: N-(2-Methyl-3-Chloro-5-Hydroxyphenyl)-Anthranilic Acid; Tolfenamic Acid M5A; Tolfenamic Acid M5B; N-(2-Carboxy-3-Chlorophenyl)-Anthranilic Acid; N-(2-Methyl-3-Chloro-4-Metoxyphenyl)-Anthranilic Acid; Telmisartan; Telmisartan Glucuronide; thiomethyl-conjugate-acetaminophen; Tolcapone; Tolcapone N-Acetyl Amino Metabolite; Tolcapone N-Acetyl Amino Glucuronide; Tolcapone Amine Derivative; Tolcapone Amine Glucuronide; Tolcapone 3-Beta-D-Glucuronide; Tempol 1-O-Glucuronide And 4-O-Glucoside; Tempol 4-O-Glucoside; Tempol 4-O-Glucuronide; Tempol Hydroxylamine; L-tryptophan; thiomethyl-sulphoxide-acetaminophen-glucuronide; uracil; Urea; Uridine; L-valine; Xanthine; aldehydo-D-xylose; Xylooligosaccharide, xylotetraose; Zinc.
Boundary reactions, cytosol, both ways: Produced biomass; Reduced glutathione.

Genes: 862962.26.peg.2515, 862962.26.peg.300, 862962.26.peg.249, 862962.26.peg.4374, 862962.26.peg.3952, 862962.26.peg.2498, 862962.26.peg.708, 862962.26.peg.1583, 862962.26.peg.4115, 862962.26.peg.4703, 862962.26.peg.4496, 862962.26.peg.3837, 862962.26.peg.3195, 862962.26.peg.2617, 862962.26.peg.1360, 862962.26.peg.2955, 862962.26.peg.4248, 862962.26.peg.2506, 862962.26.peg.416, 862962.26.peg.3771, 862962.26.peg.4201, 862962.26.peg.4200, 862962.26.peg.4205, 862962.26.peg.4215, 862962.26.peg.3853, 862962.26.peg.149, 862962.26.peg.4203, 862962.26.peg.4213, 862962.26.peg.4214, 862962.26.peg.3270, 862962.26.peg.4023, 862962.26.peg.1704, 862962.26.peg.4044, 862962.26.peg.2657, 862962.26.peg.1010, 862962.26.peg.4220, 862962.26.peg.4209, 862962.26.peg.4743, 862962.26.peg.4019, 862962.26.peg.4239, 862962.26.peg.4193, 862962.26.peg.3231, 862962.26.peg.65, 862962.26.peg.1429, 862962.26.peg.4198, 862962.26.peg.3897, 862962.26.peg.2481, 862962.26.peg.4021, 862962.26.peg.4212, 862962.26.peg.511, 862962.26.peg.4020, 862962.26.peg.4231, 862962.26.peg.2533, 862962.26.peg.1706, 862962.26.peg.4109, 862962.26.peg.1008, 862962.26.peg.4194, 862962.26.peg.4216, 862962.26.peg.3854, 862962.26.peg.4208, 862962.26.peg.4207, 862962.26.peg.2432, 862962.26.peg.4221, 862962.26.peg.4664, 862962.26.peg.4211, 862962.26.peg.4206, 862962.26.peg.4202, 862962.26.peg.4199, 862962.26.peg.3390, 862962.26.peg.759, 862962.26.peg.4244, 862962.26.peg.1051, 862962.26.peg.4232, 862962.26.peg.4204, 862962.26.peg.4540, 862962.26.peg.4217, 862962.26.peg.4210, 862962.26.peg.301, 862962.26.peg.4192, 862962.26.peg.3852, 862962.26.peg.4230, 862962.26.peg.4499, 862962.26.peg.4218, 862962.26.peg.574, 862962.26.peg.2532, 862962.26.peg.2822, 862962.26.peg.4190, 862962.26.peg.1009, 862962.26.peg.3602, 862962.26.peg.2852, 862962.26.peg.62, 862962.26.peg.4191, 862962.26.peg.2505, 862962.26.peg.4228, 862962.26.peg.167, 862962.26.peg.4229, 862962.26.peg.275